Glyoxylate and dicarboxylate metabolism in Lactobacillus kefiranofaciens subsp. kefiranofaciens
Subsystem of KBase model GCF_000214785.1, a genome-scale metabolic model of Lactobacillus kefiranofaciens subsp. kefiranofaciens. It holds 6 reactions and 1 gene.
The model file names no subsystems; reactions are grouped by the subsystem or pathway that their identifiers have in BiGG, VMH, KEGG or MetaCyc, so a group may be only a fragment of its pathway.

reaction | equation | compartment | EC | gene rule | PMID
rxn01280_c0: (R)-Glycerate:NAD+ oxidoreductase | NAD + Glycerate <-> NADH + H+ + Tartronate semialdehyde | cytosol | 1.1.1.60 | WANG_RS03455 | -
rxn01281_c0: (R)-Glycerate:NADP+ oxidoreductase | NADP + Glycerate <-> NADPH + H+ + Tartronate semialdehyde | cytosol | 1.1.1.60 | WANG_RS03455 | -
rxn00010_c0: glyoxylate carboxy-lyase (dimerizing; tartronate-semialdehyde-forming) | CO2 + Tartronate semialdehyde -> 2 Glyoxalate + H+ | cytosol | 4.1.1.47 | - | -
rxn00328_c0: 4-hydroxy-2-oxoglutarate glyoxylate-lyase (pyruvate-forming) | Pyruvate + Glyoxalate -> 4-Hydroxy-2-oxoglutarate | cytosol | 4.1.3.16, 4.1.3.42 | - | -
rxn00979_c0: glycolaldehyde:NAD+ oxidoreductase | H2O + NAD + Glycolaldehyde -> NADH + 2 H+ + Glycolate | cytosol | 1.2.1.21 | - | -
rxn00333_c0: Glycolate:oxygen 2-oxidoreductase | O2 + Glycolate -> H2O2 + Glyoxalate | cytosol | 1.1.3.15 | - | -